Transport reactions in Homo sapiens (part 10 of 22)
Subsystem of blankName (saracardoso/Metabolic_Models), a genome-scale metabolic model of Homo sapiens. It holds 4034 reactions and 586 genes.

1417. MAR08935
   ATP [cytosol] + H2O [cytosol] + prostaglandin E2 [cytosol] -> ADP [cytosol] + H+ [cytosol] + Pi [cytosol] + prostaglandin E2 [extracellular]
   Genes: ABCC4
   MetaNetX MNXR103203

1418. MAR06101
   HCO3- [cytosol] + prostaglandin E2 [extracellular] -> HCO3- [extracellular] + prostaglandin E2 [cytosol]
   Genes: SLCO1A2 or SLCO4A1 or SLCO2A1 or SLCO3A1
   MetaNetX MNXR103201

1419. Transport of Prostaglandin E2, Endoplasmatic Reticulum (MAR11366), EC 6.2.1.2
   prostaglandin E2 [endoplasmic reticulum] <-> prostaglandin E2 [cytosol]
   Rhea 50987, 50984

1420. MAR06120
   glutathionyl-leukotriene C4 [cytosol] + HCO3- [cytosol] + prostaglandin E2 [extracellular] -> glutathionyl-leukotriene C4 [extracellular] + HCO3- [extracellular] + prostaglandin E2 [cytosol]
   Genes: SLCO1A2 and SLCO1B3
   Evidence: PMID 14579113, 11076396
   MetaNetX MNXR106112 Closed in the default model.

1421. MAR06121
   HCO3- [cytosol] + prostaglandin E2 [extracellular] + S-glutathionyl-2-4-dinitrobenzene [cytosol] -> HCO3- [extracellular] + prostaglandin E2 [cytosol] + S-glutathionyl-2-4-dinitrobenzene [extracellular]
   Genes: SLCO1A2 and SLCO1B3
   Evidence: PMID 14579113, 11076396
   MetaNetX MNXR106113 Closed in the default model.

1422. MAR06122
   HCO3- [cytosol] + prostaglandin E2 [extracellular] + S-glutathionyl-ethacrynic acid [cytosol] -> HCO3- [extracellular] + prostaglandin E2 [cytosol] + S-glutathionyl-ethacrynic acid [extracellular]
   Genes: SLCO1A2 and SLCO1B3
   Evidence: PMID 14579113, 11076396
   MetaNetX MNXR106114 Closed in the default model.

1423. MAR06246
   prostaglandin E2 [extracellular] -> prostaglandin E2 [cytosol]
   Genes: SLC22A2 or SLC22A3 or SLCO2A1 or SLC22A1 or SLCO3A1
   Evidence: PMID 12883891, 12856180, 11023036, 1554704, 18021224, 4553030, 793184, 8725559, 8781017, 12739169
   Rhea 50985, 50984 Closed in the default model.

1424. MAR06103
   GSH [cytosol] + HCO3- [cytosol] + leukotriene C4 [extracellular] -> GSH [extracellular] + HCO3- [extracellular] + leukotriene C4 [cytosol]
   Genes: SLCO1B1
   Evidence: PMID 11076394, 11076396, 14579113
   MetaNetX MNXR106095 Closed in the default model.

1425. MAR01082
   leukotriene C4 [cytosol] -> leukotriene C4 [extracellular]
   Genes: ABCC1
   Evidence: PMID 2753893, 10064732
   MetaNetX MNXR106233

1426. MAR06126
   glutathionyl-leukotriene C4 [cytosol] + HCO3- [cytosol] + leukotriene C4 [extracellular] -> glutathionyl-leukotriene C4 [extracellular] + HCO3- [extracellular] + leukotriene C4 [cytosol]
   Genes: SLCO1B1
   Evidence: PMID 14579113, 11076396
   MetaNetX MNXR106118 Closed in the default model.

1427. MAR06127
   HCO3- [cytosol] + leukotriene C4 [extracellular] + S-glutathionyl-2-4-dinitrobenzene [cytosol] -> HCO3- [extracellular] + leukotriene C4 [cytosol] + S-glutathionyl-2-4-dinitrobenzene [extracellular]
   Genes: SLCO1B1
   Evidence: PMID 14579113, 11076396
   MetaNetX MNXR106119 Closed in the default model.

1428. MAR06128
   HCO3- [cytosol] + leukotriene C4 [extracellular] + S-glutathionyl-ethacrynic acid [cytosol] -> HCO3- [extracellular] + leukotriene C4 [cytosol] + S-glutathionyl-ethacrynic acid [extracellular]
   Genes: SLCO1B1
   Evidence: PMID 14579113, 11076396
   MetaNetX MNXR106120 Closed in the default model.

1429. MAR08551
   HCO3- [cytosol] + leukotriene C4 [extracellular] -> HCO3- [extracellular] + leukotriene C4 [cytosol]
   Genes: SLCO1B3 or SLCO1B1
   MetaNetX MNXR101046 Closed in the default model.

1430. Leukotriene Transport by ABCa8 (MAR09893)
   ATP [cytosol] + H2O [cytosol] + leukotriene C4 [extracellular] -> ADP [cytosol] + H+ [cytosol] + leukotriene C4 [cytosol] + Pi [cytosol]
   Genes: ABCA8
   Rhea 65961, 65960 Closed in the default model.

1431. MAR04940
   GSH [cytosol] + Pi [mitochondria] -> GSH [mitochondria] + Pi [cytosol]
   Genes: SLC25A10
   Evidence: PMID 15845418, 16600197, 9639574
   MetaNetX MNXR105402

1432. MAR09014
   GSH [cytosol] -> GSH [peroxisome]

1433. MAR01035
   GSH [cytosol] <-> GSH [endoplasmic reticulum]
   MetaNetX MNXR100449

1434. Utilized Transport (MAR02382), EC 1.8.1.9
   GSH [cytosol] -> GSH [extracellular]
   Evidence: PMID 15845416
   MetaNetX MNXR100449 Closed in the default model.

1435. MAR05443
   ATP [cytosol] + glutathionyl-leukotriene C4 [cytosol] + H2O [cytosol] -> ADP [cytosol] + glutathionyl-leukotriene C4 [extracellular] + H+ [cytosol] + Pi [cytosol]
   Genes: ABCC5
   MetaNetX MNXR105501

1436. MAR06114
   glutathionyl-leukotriene C4 [cytosol] + HCO3- [cytosol] + triiodothyronine [extracellular] -> glutathionyl-leukotriene C4 [extracellular] + HCO3- [extracellular] + triiodothyronine [cytosol]
   Genes: SLCO1A2 and SLCO1B3
   Evidence: PMID 14579113, 11076396
   MetaNetX MNXR106106 Closed in the default model.

1437. MAR06056
   triiodothyronine [cytosol] -> triiodothyronine [extracellular]
   Genes: SLC16A2
   Evidence: PMID 12883891, 12856180, 11023036, 1554704, 18021224, 4553030, 793184, 8725559, 8781017, 12739169
   MetaNetX MNXR104939 Closed in the default model.

1438. MAR06098
   HCO3- [cytosol] + triiodothyronine [extracellular] -> HCO3- [extracellular] + triiodothyronine [cytosol]
   Genes: SLCO1A2 or SLCO4A1 or SLCO1B3 or SLCO1B1 or SLCO1C1
   MetaNetX MNXR104938 Closed in the default model.

1439. MAR06797
   triiodothyronine [cytosol] <-> triiodothyronine [endoplasmic reticulum]

1440. MAR06115
   HCO3- [cytosol] + S-glutathionyl-2-4-dinitrobenzene [cytosol] + triiodothyronine [extracellular] -> HCO3- [extracellular] + S-glutathionyl-2-4-dinitrobenzene [extracellular] + triiodothyronine [cytosol]
   Genes: SLCO1A2 and SLCO1B3
   Evidence: PMID 14579113, 11076396
   MetaNetX MNXR106107 Closed in the default model.

1441. MAR06116
   HCO3- [cytosol] + S-glutathionyl-ethacrynic acid [cytosol] + triiodothyronine [extracellular] -> HCO3- [extracellular] + S-glutathionyl-ethacrynic acid [extracellular] + triiodothyronine [cytosol]
   Genes: SLCO1A2 and SLCO1B3
   Evidence: PMID 14579113, 11076396
   MetaNetX MNXR106108 Closed in the default model.

1442. MAR06139
   glutathionyl-leukotriene C4 [cytosol] + HCO3- [cytosol] + LTD4 [extracellular] -> glutathionyl-leukotriene C4 [extracellular] + HCO3- [extracellular] + LTD4 [cytosol]
   Genes: SLCO1B1
   Evidence: PMID 14579113, 11076396
   MetaNetX MNXR106130 Closed in the default model.

1443. MAR06251
   LTD4 [cytosol] -> LTD4 [extracellular]
   Evidence: PMID 12883891, 12856180, 11023036, 1554704, 18021224, 4553030, 793184, 8725559, 8781017, 12739169 Closed in the default model.

1444. MAR06140
   HCO3- [cytosol] + LTD4 [extracellular] + S-glutathionyl-2-4-dinitrobenzene [cytosol] -> HCO3- [extracellular] + LTD4 [cytosol] + S-glutathionyl-2-4-dinitrobenzene [extracellular]
   Genes: SLCO1B1
   Evidence: PMID 14579113, 11076396
   MetaNetX MNXR106131 Closed in the default model.

1445. MAR08553
   LTD4 [cytosol] <-> LTD4 [endoplasmic reticulum]
   MetaNetX MNXR101047

1446. MAR06141
   HCO3- [cytosol] + LTD4 [extracellular] + S-glutathionyl-ethacrynic acid [cytosol] -> HCO3- [extracellular] + LTD4 [cytosol] + S-glutathionyl-ethacrynic acid [extracellular]
   Genes: SLCO1B1
   Evidence: PMID 14579113, 11076396
   MetaNetX MNXR106132 Closed in the default model.

1447. MAR06145
   glutathionyl-leukotriene C4 [cytosol] + HCO3- [cytosol] + thromboxane B2 [extracellular] -> glutathionyl-leukotriene C4 [extracellular] + HCO3- [extracellular] + thromboxane B2 [cytosol]
   Genes: SLCO1B1
   Evidence: PMID 14579113, 11076396
   MetaNetX MNXR106136 Closed in the default model.

1448. MAR06253
   thromboxane B2 [cytosol] -> thromboxane B2 [extracellular]
   Genes: SLC22A10
   Evidence: PMID 12883891, 12856180, 11023036, 1554704, 18021224, 4553030, 793184, 8725559, 8781017, 12739169
   Rhea 50995, 50992; MetaNetX MNXR106236 Closed in the default model.

1449. MAR06146
   HCO3- [cytosol] + S-glutathionyl-2-4-dinitrobenzene [cytosol] + thromboxane B2 [extracellular] -> HCO3- [extracellular] + S-glutathionyl-2-4-dinitrobenzene [extracellular] + thromboxane B2 [cytosol]
   Genes: SLCO1B1
   Evidence: PMID 14579113, 11076396
   MetaNetX MNXR106137 Closed in the default model.

1450. Transport of Thromboxane B2 (MAR01316)
   thromboxane B2 [cytosol] <-> thromboxane B2 [endoplasmic reticulum]
   Rhea 50995, 50992; MetaNetX MNXR106236

1451. Transport of Thromboxane B2 (MAR10407)
   ATP [cytosol] + H2O [cytosol] + thromboxane B2 [cytosol] -> ADP [cytosol] + H+ [cytosol] + Pi [cytosol] + thromboxane B2 [extracellular]
   Evidence: PMID 15070098
   MetaNetX MNXR163125 Closed in the default model.

1452. MAR06147
   HCO3- [cytosol] + S-glutathionyl-ethacrynic acid [cytosol] + thromboxane B2 [extracellular] -> HCO3- [extracellular] + S-glutathionyl-ethacrynic acid [extracellular] + thromboxane B2 [cytosol]
   Genes: SLCO1B1
   Evidence: PMID 14579113, 11076396
   MetaNetX MNXR106138 Closed in the default model.

1453. MAR06148
   glutathionyl-leukotriene C4 [cytosol] + HCO3- [cytosol] + leukotriene A4 [extracellular] -> glutathionyl-leukotriene C4 [extracellular] + HCO3- [extracellular] + leukotriene A4 [cytosol]
   Genes: SLCO1B1
   Evidence: PMID 14579113, 11076396
   MetaNetX MNXR106139 Closed in the default model.

1454. MAR06254
   leukotriene A4 [cytosol] <-> leukotriene A4 [extracellular]
   Genes: SLC22A10
   Evidence: PMID 12883891, 12856180, 11023036, 1554704, 18021224, 4553030, 793184, 8725559, 8781017, 12739169

1455. MAR06149
   HCO3- [cytosol] + leukotriene A4 [extracellular] + S-glutathionyl-2-4-dinitrobenzene [cytosol] -> HCO3- [extracellular] + leukotriene A4 [cytosol] + S-glutathionyl-2-4-dinitrobenzene [extracellular]
   Genes: SLCO1B1
   Evidence: PMID 14579113, 11076396
   MetaNetX MNXR106140 Closed in the default model.

1456. MAR01094
   leukotriene A4 [cytosol] <-> leukotriene A4 [nucleus]

1457. MAR08914
   leukotriene A4 [cytosol] <-> leukotriene A4 [endoplasmic reticulum]
   MetaNetX MNXR101044

1458. MAR06150
   HCO3- [cytosol] + leukotriene A4 [extracellular] + S-glutathionyl-ethacrynic acid [cytosol] -> HCO3- [extracellular] + leukotriene A4 [cytosol] + S-glutathionyl-ethacrynic acid [extracellular]
   Genes: SLCO1B1
   Evidence: PMID 14579113, 11076396
   MetaNetX MNXR106141 Closed in the default model.

1459. MAR06151
   glutathionyl-leukotriene C4 [cytosol] + HCO3- [cytosol] + leukotriene B4 [extracellular] -> glutathionyl-leukotriene C4 [extracellular] + HCO3- [extracellular] + leukotriene B4 [cytosol]
   Genes: SLCO1B1
   Evidence: PMID 14579113, 11076396
   MetaNetX MNXR106142 Closed in the default model.

1460. MAR06255
   leukotriene B4 [cytosol] -> leukotriene B4 [extracellular]
   Genes: SLC22A10
   Evidence: PMID 12883891, 12856180, 11023036, 1554704, 18021224, 4553030, 793184, 8725559, 8781017, 12739169 Closed in the default model.

1461. MAR06152
   HCO3- [cytosol] + leukotriene B4 [extracellular] + S-glutathionyl-2-4-dinitrobenzene [cytosol] -> HCO3- [extracellular] + leukotriene B4 [cytosol] + S-glutathionyl-2-4-dinitrobenzene [extracellular]
   Genes: SLCO1B1
   Evidence: PMID 14579113, 11076396
   MetaNetX MNXR106143 Closed in the default model.

1462. MAR01104
   leukotriene B4 [cytosol] <-> leukotriene B4 [peroxisome]

1463. MAR08915
   leukotriene B4 [cytosol] <-> leukotriene B4 [endoplasmic reticulum]
   MetaNetX MNXR101045

1464. MAR06153
   HCO3- [cytosol] + leukotriene B4 [extracellular] + S-glutathionyl-ethacrynic acid [cytosol] -> HCO3- [extracellular] + leukotriene B4 [cytosol] + S-glutathionyl-ethacrynic acid [extracellular]
   Genes: SLCO1B1
   Evidence: PMID 14579113, 11076396
   MetaNetX MNXR106144 Closed in the default model.

1465. MAR06154
   glutathionyl-leukotriene C4 [cytosol] + HCO3- [cytosol] + leukotriene E4 [extracellular] -> glutathionyl-leukotriene C4 [extracellular] + HCO3- [extracellular] + leukotriene E4 [cytosol]
   Genes: SLCO1B1
   Evidence: PMID 14579113, 11076396
   MetaNetX MNXR106145 Closed in the default model.

1466. MAR01086
   leukotriene E4 [cytosol] -> leukotriene E4 [extracellular]
   Genes: SLC22A10
   Evidence: PMID 12883891, 12856180, 11023036, 1554704, 18021224, 4553030, 793184, 8725559, 8781017, 12739169 Closed in the default model.

1467. MAR06155
   HCO3- [cytosol] + leukotriene E4 [extracellular] + S-glutathionyl-2-4-dinitrobenzene [cytosol] -> HCO3- [extracellular] + leukotriene E4 [cytosol] + S-glutathionyl-2-4-dinitrobenzene [extracellular]
   Genes: SLCO1B1
   Evidence: PMID 14579113, 11076396
   MetaNetX MNXR106146 Closed in the default model.

1468. MAR01286
   leukotriene E4 [cytosol] -> leukotriene E4 [peroxisome]

1469. MAR01089
   leukotriene E4 [cytosol] <-> leukotriene E4 [nucleus]

1470. MAR06156
   HCO3- [cytosol] + leukotriene E4 [extracellular] + S-glutathionyl-ethacrynic acid [cytosol] -> HCO3- [extracellular] + leukotriene E4 [cytosol] + S-glutathionyl-ethacrynic acid [extracellular]
   Genes: SLCO1B1
   Evidence: PMID 14579113, 11076396
   MetaNetX MNXR106147 Closed in the default model.

1471. MAR06157
   glutathionyl-leukotriene C4 [cytosol] + HCO3- [cytosol] + leukotriene F4 [extracellular] -> glutathionyl-leukotriene C4 [extracellular] + HCO3- [extracellular] + leukotriene F4 [cytosol]
   Genes: SLCO1B1
   Evidence: PMID 14579113, 11076396
   MetaNetX MNXR106148 Closed in the default model.

1472. MAR06256
   leukotriene F4 [cytosol] <-> leukotriene F4 [extracellular]
   Genes: SLC22A10
   Evidence: PMID 12883891, 12856180, 11023036, 1554704, 18021224, 4553030, 793184, 8725559, 8781017, 12739169

1473. MAR06158
   HCO3- [cytosol] + leukotriene F4 [extracellular] + S-glutathionyl-2-4-dinitrobenzene [cytosol] -> HCO3- [extracellular] + leukotriene F4 [cytosol] + S-glutathionyl-2-4-dinitrobenzene [extracellular]
   Genes: SLCO1B1
   Evidence: PMID 14579113, 11076396
   MetaNetX MNXR106149 Closed in the default model.

1474. MAR06159
   HCO3- [cytosol] + leukotriene F4 [extracellular] + S-glutathionyl-ethacrynic acid [cytosol] -> HCO3- [extracellular] + leukotriene F4 [cytosol] + S-glutathionyl-ethacrynic acid [extracellular]
   Genes: SLCO1B1
   Evidence: PMID 14579113, 11076396
   MetaNetX MNXR106150 Closed in the default model.

1475. MAR06163
   glutathionyl-leukotriene C4 [cytosol] + HCO3- [cytosol] + prostaglandin A1 [extracellular] -> glutathionyl-leukotriene C4 [extracellular] + HCO3- [extracellular] + prostaglandin A1 [cytosol]
   Genes: SLCO1B1
   Evidence: PMID 14579113, 11076396
   MetaNetX MNXR106154 Closed in the default model.

1476. MAR06259
   prostaglandin A1 [cytosol] -> prostaglandin A1 [extracellular]
   Genes: SLC22A10
   Evidence: PMID 12883891, 12856180, 11023036, 1554704, 18021224, 4553030, 793184, 8725559, 8781017, 12739169
   MetaNetX MNXR106238 Closed in the default model.

1477. MAR06164
   HCO3- [cytosol] + prostaglandin A1 [extracellular] + S-glutathionyl-2-4-dinitrobenzene [cytosol] -> HCO3- [extracellular] + prostaglandin A1 [cytosol] + S-glutathionyl-2-4-dinitrobenzene [extracellular]
   Genes: SLCO1B1
   Evidence: PMID 14579113, 11076396
   MetaNetX MNXR106155 Closed in the default model.

1478. MAR06165
   HCO3- [cytosol] + prostaglandin A1 [extracellular] + S-glutathionyl-ethacrynic acid [cytosol] -> HCO3- [extracellular] + prostaglandin A1 [cytosol] + S-glutathionyl-ethacrynic acid [extracellular]
   Genes: SLCO1B1
   Evidence: PMID 14579113, 11076396
   MetaNetX MNXR106156 Closed in the default model.

1479. MAR06169
   glutathionyl-leukotriene C4 [cytosol] + HCO3- [cytosol] + prostaglandin B1 [extracellular] -> glutathionyl-leukotriene C4 [extracellular] + HCO3- [extracellular] + prostaglandin B1 [cytosol]
   Genes: SLCO1B1
   Evidence: PMID 14579113, 11076396
   MetaNetX MNXR106160 Closed in the default model.

1480. MAR06261
   prostaglandin B1 [cytosol] -> prostaglandin B1 [extracellular]
   Genes: SLC22A10
   Evidence: PMID 12883891, 12856180, 11023036, 1554704, 18021224, 4553030, 793184, 8725559, 8781017, 12739169
   MetaNetX MNXR106240 Closed in the default model.

1481. MAR06170
   HCO3- [cytosol] + prostaglandin B1 [extracellular] + S-glutathionyl-2-4-dinitrobenzene [cytosol] -> HCO3- [extracellular] + prostaglandin B1 [cytosol] + S-glutathionyl-2-4-dinitrobenzene [extracellular]
   Genes: SLCO1B1
   Evidence: PMID 14579113, 11076396
   MetaNetX MNXR106161 Closed in the default model.

1482. MAR06172
   glutathionyl-leukotriene C4 [cytosol] + HCO3- [cytosol] + prostaglandin B2 [extracellular] -> glutathionyl-leukotriene C4 [extracellular] + HCO3- [extracellular] + prostaglandin B2 [cytosol]
   Genes: SLCO1B1
   Evidence: PMID 14579113, 11076396
   MetaNetX MNXR106163 Closed in the default model.

1483. MAR06262
   prostaglandin B2 [cytosol] <-> prostaglandin B2 [extracellular]
   Genes: SLC22A10
   Evidence: PMID 12883891, 12856180, 11023036, 1554704, 18021224, 4553030, 793184, 8725559, 8781017, 12739169
   MetaNetX MNXR106241

1484. MAR06173
   HCO3- [cytosol] + prostaglandin B2 [extracellular] + S-glutathionyl-2-4-dinitrobenzene [cytosol] -> HCO3- [extracellular] + prostaglandin B2 [cytosol] + S-glutathionyl-2-4-dinitrobenzene [extracellular]
   Genes: SLCO1B1
   Evidence: PMID 14579113, 11076396
   MetaNetX MNXR106164 Closed in the default model.

1485. MAR06174
   HCO3- [cytosol] + prostaglandin B2 [extracellular] + S-glutathionyl-ethacrynic acid [cytosol] -> HCO3- [extracellular] + prostaglandin B2 [cytosol] + S-glutathionyl-ethacrynic acid [extracellular]
   Genes: SLCO1B1
   Evidence: PMID 14579113, 11076396
   MetaNetX MNXR106165 Closed in the default model.

1486. MAR06175
   glutathionyl-leukotriene C4 [cytosol] + HCO3- [cytosol] + prostaglandin C1 [extracellular] -> glutathionyl-leukotriene C4 [extracellular] + HCO3- [extracellular] + prostaglandin C1 [cytosol]
   Genes: SLCO1B1
   Evidence: PMID 14579113, 11076396
   MetaNetX MNXR106166 Closed in the default model.

1487. MAR06263
   prostaglandin C1 [cytosol] -> prostaglandin C1 [extracellular]
   Genes: SLC22A10
   Evidence: PMID 12883891, 12856180, 11023036, 1554704, 18021224, 4553030, 793184, 8725559, 8781017, 12739169
   MetaNetX MNXR106242 Closed in the default model.

1488. MAR06176
   HCO3- [cytosol] + prostaglandin C1 [extracellular] + S-glutathionyl-2-4-dinitrobenzene [cytosol] -> HCO3- [extracellular] + prostaglandin C1 [cytosol] + S-glutathionyl-2-4-dinitrobenzene [extracellular]
   Genes: SLCO1B1
   Evidence: PMID 14579113, 11076396
   MetaNetX MNXR106167 Closed in the default model.

1489. MAR06178
   glutathionyl-leukotriene C4 [cytosol] + HCO3- [cytosol] + prostaglandin C2 [extracellular] -> glutathionyl-leukotriene C4 [extracellular] + HCO3- [extracellular] + prostaglandin C2 [cytosol]
   Genes: SLCO1B1
   Evidence: PMID 14579113, 11076396
   MetaNetX MNXR106169 Closed in the default model.

1490. MAR06264
   prostaglandin C2 [cytosol] <-> prostaglandin C2 [extracellular]
   Genes: SLC22A10
   Evidence: PMID 12883891, 12856180, 11023036, 1554704, 18021224, 4553030, 793184, 8725559, 8781017, 12739169
   MetaNetX MNXR106243

1491. MAR06179
   HCO3- [cytosol] + prostaglandin C2 [extracellular] + S-glutathionyl-2-4-dinitrobenzene [cytosol] -> HCO3- [extracellular] + prostaglandin C2 [cytosol] + S-glutathionyl-2-4-dinitrobenzene [extracellular]
   Genes: SLCO1B1
   Evidence: PMID 14579113, 11076396
   MetaNetX MNXR106170 Closed in the default model.

1492. MAR06180
   HCO3- [cytosol] + prostaglandin C2 [extracellular] + S-glutathionyl-ethacrynic acid [cytosol] -> HCO3- [extracellular] + prostaglandin C2 [cytosol] + S-glutathionyl-ethacrynic acid [extracellular]
   Genes: SLCO1B1
   Evidence: PMID 14579113, 11076396
   MetaNetX MNXR106171 Closed in the default model.

1493. MAR06181
   glutathionyl-leukotriene C4 [cytosol] + HCO3- [cytosol] + prostaglandin D1 [extracellular] -> glutathionyl-leukotriene C4 [extracellular] + HCO3- [extracellular] + prostaglandin D1 [cytosol]
   Genes: SLCO1B1
   Evidence: PMID 14579113, 11076396
   MetaNetX MNXR106172 Closed in the default model.

1494. MAR06265
   prostaglandin D1 [cytosol] <-> prostaglandin D1 [extracellular]
   Genes: SLC22A10
   Evidence: PMID 12883891, 12856180, 11023036, 1554704, 18021224, 4553030, 793184, 8725559, 8781017, 12739169
   MetaNetX MNXR106244

1495. MAR06182
   HCO3- [cytosol] + prostaglandin D1 [extracellular] + S-glutathionyl-2-4-dinitrobenzene [cytosol] -> HCO3- [extracellular] + prostaglandin D1 [cytosol] + S-glutathionyl-2-4-dinitrobenzene [extracellular]
   Genes: SLCO1B1
   Evidence: PMID 14579113, 11076396
   MetaNetX MNXR106173 Closed in the default model.

1496. MAR06183
   HCO3- [cytosol] + prostaglandin D1 [extracellular] + S-glutathionyl-ethacrynic acid [cytosol] -> HCO3- [extracellular] + prostaglandin D1 [cytosol] + S-glutathionyl-ethacrynic acid [extracellular]
   Genes: SLCO1B1
   Evidence: PMID 14579113, 11076396
   MetaNetX MNXR106174 Closed in the default model.

1497. MAR06184
   glutathionyl-leukotriene C4 [cytosol] + HCO3- [cytosol] + prostaglandin D2 [extracellular] -> glutathionyl-leukotriene C4 [extracellular] + HCO3- [extracellular] + prostaglandin D2 [cytosol]
   Genes: SLCO1B1
   Evidence: PMID 14579113, 11076396
   MetaNetX MNXR106175 Closed in the default model.

1498. MAR01331
   prostaglandin D2 [cytosol] <-> prostaglandin D2 [endoplasmic reticulum]
   Rhea 50979, 50976

1499. MAR06199
   glutathionyl-leukotriene C4 [cytosol] + HCO3- [cytosol] + prostaglandin F2alpha [extracellular] -> glutathionyl-leukotriene C4 [extracellular] + HCO3- [extracellular] + prostaglandin F2alpha [cytosol]
   Genes: SLCO1B1
   Evidence: PMID 14579113, 11076396
   MetaNetX MNXR106190 Closed in the default model.

1500. Resistance-Nodulation-Cell Division (Rnd) Tcdb:2.A.60.1.14 (MAR02390)
   glutathionyl-leukotriene C4 [cytosol] + HCO3- [cytosol] + Chenodeoxycholate [extracellular] -> glutathionyl-leukotriene C4 [extracellular] + HCO3- [extracellular] + Chenodeoxycholate [cytosol]
   Genes: SLCO1A2
   Evidence: PMID 11076394, 11076396, 14579113
   MetaNetX MNXR106054 Closed in the default model.

1501. ATP-Binding Cassette (ABC) Tcdb:3.A.1.208.2 (MAR02276)
   ATP [cytosol] + H2O [cytosol] + Chenodeoxycholate [cytosol] -> ADP [cytosol] + H+ [cytosol] + Pi [cytosol] + Chenodeoxycholate [extracellular]
   Genes: ABCC2
   Evidence: PMID 14716480, 15209530, 15297262
   MetaNetX MNXR105414 Closed in the default model.

1502. Glycoside-Pentoside-Hexuronide (Gph):Cation Symporter Tcdb:2.A.28.1.1 (MAR02384)
   2 Na+ [extracellular] + Chenodeoxycholate [extracellular] -> 2 Na+ [cytosol] + Chenodeoxycholate [cytosol]
   Genes: SLC10A1
   Evidence: PMID 11076396, 11819755, 17404808, 6384004
   MetaNetX MNXR105478

1503. Facilitated Diffusion (MAR02277)
   Chenodeoxycholate [cytosol] -> Chenodeoxycholate [endoplasmic reticulum]
   Evidence: PMID 15975683
   MetaNetX MNXR105415 Closed in the default model.

1504. Formation of Sulfochenodeoxycholate (MAR10447)
   PAPS + Chenodeoxycholate -> H+ + PAP + sulfochenodeoxycholate  (cytosol)
   Genes: SULT2A1
   Evidence: PMID 19131563, 16949895

1505. Resistance-Nodulation-Cell Division (Rnd) Tcdb:2.A.60.1.14 (MAR02392)
   HCO3- [cytosol] + S-glutathionyl-2-4-dinitrobenzene [cytosol] + Chenodeoxycholate [extracellular] -> HCO3- [extracellular] + S-glutathionyl-2-4-dinitrobenzene [extracellular] + Chenodeoxycholate [cytosol]
   Genes: SLCO1A2
   Evidence: PMID 11076394, 11076396, 14579113
   MetaNetX MNXR106055 Closed in the default model.

1506. Resistance-Nodulation-Cell Division (Rnd) Tcdb:2.A.60.1.14 (MAR02394)
   HCO3- [cytosol] + S-glutathionyl-ethacrynic acid [cytosol] + Chenodeoxycholate [extracellular] -> HCO3- [extracellular] + S-glutathionyl-ethacrynic acid [extracellular] + Chenodeoxycholate [cytosol]
   Genes: SLCO1A2
   Evidence: PMID 11076394, 11076396, 14579113
   MetaNetX MNXR106056 Closed in the default model.

1507. MAR06138
   bilirubin-bisglucuronoside [extracellular] + HCO3- [cytosol] + S-glutathionyl-ethacrynic acid [cytosol] -> bilirubin-bisglucuronoside [cytosol] + HCO3- [extracellular] + S-glutathionyl-ethacrynic acid [extracellular]
   Genes: SLCO1B1
   Evidence: PMID 14579113, 11076396
   MetaNetX MNXR106129 Closed in the default model.

1508. MAR08631
   bilirubin-bisglucuronoside [extracellular] + HCO3- [cytosol] -> bilirubin-bisglucuronoside [cytosol] + HCO3- [extracellular]
   Genes: SLCO1B1
   MetaNetX MNXR96251 Closed in the default model.

1509. MAR06134
   dehydroepiandrosterone sulfate [extracellular] + HCO3- [cytosol] + S-glutathionyl-2-4-dinitrobenzene [cytosol] -> dehydroepiandrosterone sulfate [cytosol] + HCO3- [extracellular] + S-glutathionyl-2-4-dinitrobenzene [extracellular]
   Genes: SLCO1B1
   Evidence: PMID 14579113, 11076396
   MetaNetX MNXR106125 Closed in the default model.

1510. MAR06249
   dehydroepiandrosterone sulfate [extracellular] -> dehydroepiandrosterone sulfate [cytosol]
   Genes: ABCC11 or SLCO2B1
   Evidence: PMID 12883891, 12856180, 11023036, 1554704, 18021224, 4553030, 793184, 8725559, 8781017, 12739169
   MetaNetX MNXR97397 Closed in the default model.

1511. MAR08847
   dehydroepiandrosterone sulfate [extracellular] + HCO3- [cytosol] -> dehydroepiandrosterone sulfate [cytosol] + HCO3- [extracellular]
   Genes: SLCO1A2 or SLCO1B3 or SLCO1B1 or SLCO2B1
   MetaNetX MNXR97398 Closed in the default model.

1512. MAR08632
   bilirubin-monoglucuronoside [extracellular] + HCO3- [cytosol] -> bilirubin-monoglucuronoside [cytosol] + HCO3- [extracellular]
   Genes: SLCO1B3 or SLCO1B1
   MetaNetX MNXR96255 Closed in the default model.

1513. MAR08660
   cholate [extracellular] + 2 Na+ [extracellular] -> cholate [cytosol] + 2 Na+ [cytosol]
   Genes: SLC10A1 or SLC10A2
   MetaNetX MNXR96696

1514. MAR01666, EC 6.2.1.7
   cholate [mitochondria] -> cholate [cytosol]
   Genes: SLC27A5 or SLC27A2
   Evidence: PMID 12543708
   MetaNetX MNXR125298

1515. MAR01679
   5beta-cholestane-3alpha,7alpha-diol [cytosol] -> 5beta-cholestane-3alpha,7alpha-diol [mitochondria]
   Evidence: PMID 12543708
   MetaNetX MNXR105426, MNXR125301 Closed in the default model.

1516. MAR01694, EC 2.3.1.176, 2.3.1.16
   3alpha,7alpha-dihydroxy-5beta-cholestanate [cytosol] -> 3alpha,7alpha-dihydroxy-5beta-cholestanate [mitochondria]
   Genes: ACAA1 or HADHB or MYO5B or ACAA2
   Evidence: PMID 12543708
   MetaNetX MNXR125300 Closed in the default model.

1517. Lipid, Flip-Flop Intracellular Transport (MAR00221), EC 4.1.1.34
   3alpha,7alpha-dihydroxy-5beta-cholestanate [mitochondria] -> 3alpha,7alpha-dihydroxy-5beta-cholestanate [peroxisome]
   Evidence: PMID 12840657
   MetaNetX MNXR97377 Closed in the default model.

1518. MAR01695
   3alpha,7alpha-dihydroxy-5beta-cholestanate [cytosol] <-> 3alpha,7alpha-dihydroxy-5beta-cholestanate [endoplasmic reticulum]
   Evidence: PMID 12543708
   MetaNetX MNXR97377

1519. MAR01696
   3alpha,7alpha-dihydroxy-5beta-cholestanate [cytosol] + ATP [cytosol] + H2O [cytosol] -> 3alpha,7alpha-dihydroxy-5beta-cholestanate [peroxisome] + ADP [cytosol] + H+ [cytosol] + Pi [cytosol]
   Genes: ABCD3
   Evidence: PMID 17173541
   MetaNetX MNXR106327

1520. MAR01701
   25(R)DHCA-CoA [cytosol] <-> 25(R)DHCA-CoA [peroxisome]
   Evidence: PMID 12543708
   MetaNetX MNXR105428, MNXR125299

1521. MAR01702
   25(R)DHCA-CoA [endoplasmic reticulum] + 2 ATP [endoplasmic reticulum] + 2 H2O [endoplasmic reticulum] -> 25(R)DHCA-CoA [peroxisome] + 2 ADP [endoplasmic reticulum] + 2 H+ [endoplasmic reticulum] + 2 Pi [endoplasmic reticulum]
   Evidence: PMID 12543708, 17034878
   MetaNetX MNXR105423 Closed in the default model.

1522. MAR01717
   chenodeoxycholoyl-CoA [cytosol] <-> chenodeoxycholoyl-CoA [peroxisome]
   Evidence: PMID 10884298, 6469982
   MetaNetX MNXR105425

1523. MAR01725
   chenodeoxycholoyl-CoA [cytosol] <-> chenodeoxycholoyl-CoA [endoplasmic reticulum]
   Evidence: PMID 10884298, 6469982
   MetaNetX MNXR105425

1524. MAR01744
   5beta-cholestan-3alpha,7alpha,12alpha,24(S)-tetrol [cytosol] -> 5beta-cholestan-3alpha,7alpha,12alpha,24(S)-tetrol [mitochondria]
   Evidence: PMID 12543708
   MetaNetX MNXR125307

1525. MAR01745
   5beta-cholestan-3alpha,7alpha,24(S)-triol [cytosol] -> 5beta-cholestan-3alpha,7alpha,24(S)-triol [mitochondria]
   Evidence: PMID 12543708
   MetaNetX MNXR125302

1526. MAR01752
   tetraHCA [mitochondria] -> tetraHCA [cytosol]
   Evidence: PMID 12543708
   MetaNetX MNXR125303

1527. MAR01753
   3,7,24THCA [mitochondria] -> 3,7,24THCA [cytosol]
   Evidence: PMID 12543708
   MetaNetX MNXR125308

1528. MAR01758
   25(R)TetraHCA-CoA [cytosol] -> 25(R)TetraHCA-CoA [peroxisome]
   Evidence: PMID 12543708
   MetaNetX MNXR125305

1529. MAR01759
   3,7,24THCA-CoA [cytosol] -> 3,7,24THCA-CoA [peroxisome]
   Evidence: PMID 12543708
   MetaNetX MNXR125304

1530. MAR01764
   27-hydroxycholesterol [cytosol] <-> 27-hydroxycholesterol [mitochondria]

1531. MAR01772
   5beta-cholestane-3alpha,7alpha,12alpha,26-tetrol [cytosol] -> 5beta-cholestane-3alpha,7alpha,12alpha,26-tetrol [mitochondria]
   Evidence: PMID 12543708
   MetaNetX MNXR125311 Closed in the default model.

1532. MAR01774
   5beta-cholestane-3alpha,7alpha,26-triol [cytosol] -> 5beta-cholestane-3alpha,7alpha,26-triol [mitochondria]
   Evidence: PMID 12543708
   MetaNetX MNXR105426, MNXR125310 Closed in the default model.

1533. MAR01854
   chenodiol [cytosol] <-> chenodiol [endoplasmic reticulum]
   Evidence: PMID 15975683
   MetaNetX MNXR105415

1534. MAR01857
   2 ATP [peroxisome] + 2 H2O [peroxisome] + taurocholate [peroxisome] -> 2 ADP [peroxisome] + 2 H+ [peroxisome] + 2 Pi [peroxisome] + taurocholate [extracellular]
   Evidence: PMID 12663868, 14716480, 15209530, 15297262, 1599411, 17416343, 9068608
   MetaNetX MNXR104744 Closed in the default model.

1535. MAR01855
   Na+ [extracellular] + taurocholate [extracellular] -> Na+ [cytosol] + taurocholate [cytosol]
   Genes: SLC10A1
   Evidence: PMID 6469982

1536. Bile Acid Intracellular Transport (MAR01731), EC 6.2.1.5
   taurocholate [extracellular] <-> taurocholate [cytosol]
   MetaNetX MNXR104745

1537. Bile Acid Transport by ABCa8 (MAR09906)
   ATP [cytosol] + H2O [cytosol] + taurocholate [extracellular] -> ADP [cytosol] + H+ [cytosol] + Pi [cytosol] + taurocholate [cytosol]
   Genes: ABCA8
   Rhea 65965, 65964 Closed in the default model.

1538. MAR01861
   2 ATP [peroxisome] + 2 H2O [peroxisome] + taurochenodeoxycholate [peroxisome] -> 2 ADP [peroxisome] + 2 H+ [peroxisome] + 2 Pi [peroxisome] + taurochenodeoxycholate [extracellular]
   Evidence: PMID 15297262, 17416343
   MetaNetX MNXR105431 Closed in the default model.

1539. Bile Acid Intracellular Transport (MAR01733), EC 4.2.1.17
   taurochenodeoxycholate [extracellular] <-> taurochenodeoxycholate [cytosol]
   MetaNetX MNXR104750

1540. Bile Acid Intracellular Transport (MAR01734)
   taurochenodeoxycholate [peroxisome] <-> taurochenodeoxycholate [cytosol]
   MetaNetX MNXR104750

1541. MAR04271, EC 1.6.1.1, 1.6.1.2
   NADH [mitochondria] + NADP+ [mitochondria] + H+ [inner mitochondria] -> H+ [mitochondria] + NAD+ [mitochondria] + NADPH [mitochondria]
   Genes: NNT
   Evidence: PMID 10216162, 12223207
   Rhea 47994, 47992; KEGG R00112; MetaNetX MNXR101898, MNXR104804 Closed in the default model.

1542. MAR00004
   1-acylglycerol-chylomicron pool [extracellular] -> 1-acylglycerol-chylomicron pool [cytosol] Closed in the default model.

1543. MAR00015
   NEFA blood pool in -> 0.0048 (10Z)-heptadecenoic acid + 0.0016 (11Z,14Z)-eicosadienoic acid + 0.0016 (11Z,14Z,17Z)-eicosatrienoic acid + 0.0001 (13Z)-eicosenoic acid + 0.0001 (13Z)-octadecenoic acid + 0.0001 (13Z,16Z)-docosadienoic acid + 0.0001 (4Z,7Z,10Z,13Z,16Z)-DPA + 0.0001 (6Z,9Z)-octadecadienoic acid + 0.0001 (6Z,9Z,12Z,15Z,18Z)-TPA + 0.0001 (6Z,9Z,12Z,15Z,18Z,21Z)-THA + 0.0001 (7Z)-octadecenoic acid + 0.0001 (7Z)-tetradecenoic acid + 0.0001 (9E)-tetradecenoic acid + 0.0001 (9Z,12Z,15Z,18Z)-TTA + 0.0001 (9Z,12Z,15Z,18Z,21Z)-TPA + 0.0001 10,13,16,19-docosatetraenoic acid + 0.0001 10,13,16-docosatriynoic acid + 0.0001 12,15,18,21-tetracosatetraenoic acid + 0.0001 13,16,19-docosatrienoic acid + 0.0001 7-palmitoleic acid + 0.0001 8,11-eicosadienoic acid + 0.0001 9-eicosenoic acid + 0.0001 9-heptadecylenic acid + 0.0017 adrenic acid + 0.0137 arachidonate + 0.0007 behenic acid + 0.0005 cerotic acid + 0.0001 cis-cetoleic acid + 0.0002 cis-erucic acid + 0.0001 cis-gondoic acid + 0.0001 cis-vaccenic acid + 0.0046 DHA + 0.0025 dihomo-gamma-linolenate + 0.0019 DPA + 0.0011 eicosanoate + 0.0001 elaidate + 0.002 EPA + 0.0048 gamma-linolenate + 0.0001 henicosanoic acid + 0.0034 lauric acid + 0.0012 lignocerate + 0.071 linoleate + 0.0005 linolenate + 0.0056 margaric acid + 0.0005 mead acid + 0.0283 myristic acid + 0.0003 nervonic acid + 0.0001 nonadecylic acid + 0.3746 oleate + 0.0001 omega-3-arachidonic acid + 0.2949 palmitate + 0.0686 palmitolate + 0.003 pentadecylic acid + 0.0001 physeteric acid + 0.1031 stearate + 0.0001 stearidonic acid + 0.0002 tricosanoic acid + 0.0001 tridecylic acid + 0.0001 ximenic acid  (extracellular) Closed in the default model.

1544. MAR00240
   (10Z)-heptadecenoic acid [extracellular] -> (10Z)-heptadecenoic acid [cytosol]
   Genes: SLC27A6 or FABP3 or SLC27A1 or CD36 or SLC27A3 or FABP2 or FABP1 or FABP7 or FABP5 or SLC27A4 or FABP6 or FABP4 or FABP12 or FABP9

1545. MAR00243
   (10Z)-heptadecenoic acid [cytosol] + ATP [cytosol] + H2O [cytosol] -> (10Z)-heptadecenoic acid [extracellular] + ADP [cytosol] + H+ [cytosol] + Pi [cytosol]
   Genes: ABCA1 Closed in the default model.

1546. MAR00428
   (11Z,14Z)-eicosadienoic acid [extracellular] -> (11Z,14Z)-eicosadienoic acid [cytosol]
   Genes: SLC27A6 or FABP3 or SLC27A1 or CD36 or SLC27A3 or FABP2 or FABP1 or FABP7 or FABP5 or SLC27A4 or FABP6 or FABP4 or FABP12 or FABP9

1547. MAR00431
   (11Z,14Z)-eicosadienoic acid [cytosol] + ATP [cytosol] + H2O [cytosol] -> (11Z,14Z)-eicosadienoic acid [extracellular] + ADP [cytosol] + H+ [cytosol] + Pi [cytosol]
   Genes: ABCA1 Closed in the default model.

1548. MAR00380
   (11Z,14Z,17Z)-eicosatrienoic acid [extracellular] -> (11Z,14Z,17Z)-eicosatrienoic acid [cytosol]
   Genes: SLC27A6 or FABP3 or SLC27A1 or CD36 or SLC27A3 or FABP2 or FABP1 or FABP7 or FABP5 or SLC27A4 or FABP6 or FABP4 or FABP12 or FABP9

1549. MAR00383
   (11Z,14Z,17Z)-eicosatrienoic acid [cytosol] + ATP [cytosol] + H2O [cytosol] -> (11Z,14Z,17Z)-eicosatrienoic acid [extracellular] + ADP [cytosol] + H+ [cytosol] + Pi [cytosol]
   Genes: ABCA1 Closed in the default model.

1550. MAR00288
   (13Z)-eicosenoic acid [extracellular] -> (13Z)-eicosenoic acid [cytosol]
   Genes: SLC27A6 or FABP3 or SLC27A1 or CD36 or SLC27A3 or FABP2 or FABP1 or FABP7 or FABP5 or SLC27A4 or FABP6 or FABP4 or FABP12 or FABP9

1551. MAR00291
   (13Z)-eicosenoic acid [cytosol] + ATP [cytosol] + H2O [cytosol] -> (13Z)-eicosenoic acid [extracellular] + ADP [cytosol] + H+ [cytosol] + Pi [cytosol]
   Genes: ABCA1 Closed in the default model.

1552. MAR00254
   (13Z)-octadecenoic acid [extracellular] -> (13Z)-octadecenoic acid [cytosol]
   Genes: SLC27A6 or FABP3 or SLC27A1 or CD36 or SLC27A3 or FABP2 or FABP1 or FABP7 or FABP5 or SLC27A4 or FABP6 or FABP4 or FABP12 or FABP9 Closed in the default model.

1553. MAR00257
   (13Z)-octadecenoic acid [cytosol] + ATP [cytosol] + H2O [cytosol] -> (13Z)-octadecenoic acid [extracellular] + ADP [cytosol] + H+ [cytosol] + Pi [cytosol]
   Genes: ABCA1 Closed in the default model.

1554. MAR00432
   (13Z,16Z)-docosadienoic acid [extracellular] -> (13Z,16Z)-docosadienoic acid [cytosol]
   Genes: SLC27A6 or FABP3 or SLC27A1 or CD36 or SLC27A3 or FABP2 or FABP1 or FABP7 or FABP5 or SLC27A4 or FABP6 or FABP4 or FABP12 or FABP9 Closed in the default model.

1555. MAR00435
   (13Z,16Z)-docosadienoic acid [cytosol] + ATP [cytosol] + H2O [cytosol] -> (13Z,16Z)-docosadienoic acid [extracellular] + ADP [cytosol] + H+ [cytosol] + Pi [cytosol]
   Genes: ABCA1

1556. MAR00424
   (4Z,7Z,10Z,13Z,16Z)-DPA [extracellular] -> (4Z,7Z,10Z,13Z,16Z)-DPA [cytosol]
   Genes: SLC27A6 or FABP3 or SLC27A1 or CD36 or SLC27A3 or FABP2 or FABP1 or FABP7 or FABP5 or SLC27A4 or FABP6 or FABP4 or FABP12 or FABP9 Closed in the default model.

1557. MAR00427
   (4Z,7Z,10Z,13Z,16Z)-DPA [cytosol] + ATP [cytosol] + H2O [cytosol] -> (4Z,7Z,10Z,13Z,16Z)-DPA [extracellular] + ADP [cytosol] + H+ [cytosol] + Pi [cytosol]
   Genes: ABCA1 Closed in the default model.

1558. MAR00274
   (6Z,9Z)-octadecadienoic acid [extracellular] -> (6Z,9Z)-octadecadienoic acid [cytosol]
   Genes: SLC27A6 or FABP3 or SLC27A1 or CD36 or SLC27A3 or FABP2 or FABP1 or FABP7 or FABP5 or SLC27A4 or FABP6 or FABP4 or FABP12 or FABP9 Closed in the default model.

1559. MAR00277
   (6Z,9Z)-octadecadienoic acid [cytosol] + ATP [cytosol] + H2O [cytosol] -> (6Z,9Z)-octadecadienoic acid [extracellular] + ADP [cytosol] + H+ [cytosol] + Pi [cytosol]
   Genes: ABCA1 Closed in the default model.

1560. MAR00420
   (6Z,9Z,12Z,15Z,18Z)-TPA [extracellular] -> (6Z,9Z,12Z,15Z,18Z)-TPA [cytosol]
   Genes: SLC27A6 or FABP3 or SLC27A1 or CD36 or SLC27A3 or FABP2 or FABP1 or FABP7 or FABP5 or SLC27A4 or FABP6 or FABP4 or FABP12 or FABP9

1561. MAR00423
   (6Z,9Z,12Z,15Z,18Z)-TPA [cytosol] + ATP [cytosol] + H2O [cytosol] -> (6Z,9Z,12Z,15Z,18Z)-TPA [extracellular] + ADP [cytosol] + H+ [cytosol] + Pi [cytosol]
   Genes: ABCA1 Closed in the default model.

1562. MAR00372
   (6Z,9Z,12Z,15Z,18Z,21Z)-THA [extracellular] -> (6Z,9Z,12Z,15Z,18Z,21Z)-THA [cytosol]
   Genes: SLC27A6 or FABP3 or SLC27A1 or CD36 or SLC27A3 or FABP2 or FABP1 or FABP7 or FABP5 or SLC27A4 or FABP6 or FABP4 or FABP12 or FABP9

1563. MAR00375
   (6Z,9Z,12Z,15Z,18Z,21Z)-THA [cytosol] + ATP [cytosol] + H2O [cytosol] -> (6Z,9Z,12Z,15Z,18Z,21Z)-THA [extracellular] + ADP [cytosol] + H+ [cytosol] + Pi [cytosol]
   Genes: ABCA1 Closed in the default model.

1564. MAR00270
   (7Z)-octadecenoic acid [extracellular] -> (7Z)-octadecenoic acid [cytosol]
   Genes: SLC27A6 or FABP3 or SLC27A1 or CD36 or SLC27A3 or FABP2 or FABP1 or FABP7 or FABP5 or SLC27A4 or FABP6 or FABP4 or FABP12 or FABP9 Closed in the default model.